Redox Metabolism in an organism or community that the file does not name
Subsystem of SRR9205724.asm1 (Gibbons-Lab/2021_microbiome_course_data), a genome-scale metabolic model of an organism or community that the file does not name. It holds 7 reactions and 7 genes.
The model file names no subsystems; reactions are grouped by the subsystem or pathway that their identifiers have in BiGG, VMH, KEGG or MetaCyc, so a group may be only a fragment of its pathway.

1. Aldehyde dehydrogenase  formaldehyde  NAD, EC 1.2.1.46
   Formaldehyde + H2O + NAD+ => Formate + 2 H+ + NADH  (cytosol)
   Genes: k141_101_4 or k141_102_82

2. CYTBD2
   2 H+ [cytosol] + Menaquinol 8 [cytosol] + 0.5 O2 [cytosol] => H2O [cytosol] + 2 H+ [extracellular space] + Menaquinone 8 [cytosol]
   Genes: k141_10_64

3. MYCTR
   2 Mycothiol (reduced) + NADP+ <=> H+ + Mycothiol (oxidized - dimer) + NADPH  (cytosol)
   Genes: k141_117_30

4. MYCTR2
   Oxidized glutathione + 2 Mycothiol (reduced) => 2 Reduced glutathione + Mycothiol (oxidized - dimer)  (cytosol)
   Genes: k141_117_30

5. Nitronate Monooxygenase
   Ethanolamine + Reduced FMN + O2 => Acetaldehyde + FMN C17H19N4O9P + Nitrite + 6 H+  (cytosol)
   Genes: k141_100_5 or k141_117_43

6. CMCBTFL
   Carboxymycobactin T (R=8 carbon, final carbon is carboxyl group) [cytosol] + Iron (Fe3+) [extracellular space] => Iron(III) chelated carboxymycobactin T (R=8 carbon, final carbon is carboxyl group) [cytosol]
   Genes: k141_15_23

7. CMCBTFU
   Iron(III) chelated carboxymycobactin T (R=8 carbon, final carbon is carboxyl group) => Carboxymycobactin T (R=8 carbon, final carbon is carboxyl group) + Iron (Fe3+) + H+  (cytosol)
   Genes: k141_15_23

Genes: k141_101_4, k141_102_82, k141_15_23, k141_10_64, k141_117_30, k141_100_5, k141_117_43